A KEGG organism pathway
Organism: Staphylococcus aureus subsp. aureus N315 (MRSA/VSSA) (Prokaryotes > Bacteria > Bacilli > Staphylococcus) (part 2 of 6)
Projected from a reference pathway through KEGG orthologs, so not all of it need apply to this organism.

Reaction sequence 9:
Step 7: 6,7-Dimethyl-8-(D-ribityl)lumazine <=> Riboflavin. 2 6,7-Dimethyl-8-(D-ribityl)lumazine <=> Riboflavin + 5-Amino-6-(1-D-ribitylamino)uracil (R00066, EC 2.5.1.9). Catalysed by riboflavin synthase: ribB (SA1588).
Step 8: Riboflavin <=> FMN. ATP + Riboflavin <=> ADP + FMN (R00549, EC 2.7.1.26). Catalysed by riboflavin kinase / FMN adenylyltransferase: ribC (SA1115).
Step 9: FMN <=> FAD. ATP + FMN <=> Diphosphate + FAD (R00161, EC 2.7.7.2). Catalysed by riboflavin kinase / FMN adenylyltransferase: ribC.

Reaction sequence 10:
Step 1: Oxaloacetate <=> Phosphoenolpyruvate. ATP + Oxaloacetate <=> ADP + Phosphoenolpyruvate + CO2 (R00341, EC 4.1.1.49). Catalysed by phosphoenolpyruvate carboxykinase (ATP): pckA (SA1609).
Step 2: Phosphoenolpyruvate <=> 2-Phospho-D-glycerate. Reaction R00658 (eno), as in step 9 of reaction sequence 7.
Step 3: 2-Phospho-D-glycerate <=> 3-Phospho-D-glycerate. Reaction R01518 (ORFID:SA0361, ORFID:SA2204, pgm), as in step 8 of reaction sequence 7.
Step 4: 3-Phospho-D-glycerate <=> 3-Phospho-D-glyceroyl phosphate. Reaction R01512 (pgk), as in step 7 of reaction sequence 7.
Step 5: 3-Phospho-D-glyceroyl phosphate <=> D-Glyceraldehyde 3-phosphate. Reaction R01061 (gap, gapB), as in step 6 of reaction sequence 7. Alternatively: Reaction R01063 (gapB), as in step 6 of reaction sequence 7.
Step 6: D-Glyceraldehyde 3-phosphate <=> Glycerone phosphate. Reaction R01015 (tpi), as in step 5 of reaction sequence 7.
Step 7: Glycerone phosphate + D-Glyceraldehyde 3-phosphate <=> D-Fructose 1,6-bisphosphate. Reaction R01068 (ORFID:SA2399, fbaA), as in step 4 of reaction sequence 7.
Step 8: D-Fructose 1,6-bisphosphate <=> D-Fructose 6-phosphate. D-Fructose 1,6-bisphosphate + H2O <=> D-Fructose 6-phosphate + Orthophosphate (R00762, EC 3.1.3.11). Catalysed by fructose-1,6-bisphosphatase III: fbp (SA2304).

Reaction sequence 11:
Step 1: Chorismate <=> Isochorismate (R01717, EC 5.4.4.2). Catalysed by menaquinone-specific isochorismate synthase: ORFID:SA0895 (SA0895).
Step 2: Isochorismate <=> 2-Succinyl-5-enolpyruvyl-6-hydroxy-3-cyclohexene-1-carboxylate. Isochorismate + 2-Oxoglutarate <=> 2-Succinyl-5-enolpyruvyl-6-hydroxy-3-cyclohexene-1-carboxylate + CO2 (R08165, EC 2.2.1.9). Catalysed by 2-succinyl-5-enolpyruvyl-6-hydroxy-3-cyclohexene-1-carboxylate synthase: menD (SA0896).
Step 3: 2-Succinyl-5-enolpyruvyl-6-hydroxy-3-cyclohexene-1-carboxylate <=> (1R,6R)-6-Hydroxy-2-succinylcyclohexa-2,4-diene-1-carboxylate. 2-Succinyl-5-enolpyruvyl-6-hydroxy-3-cyclohexene-1-carboxylate <=> (1R,6R)-6-Hydroxy-2-succinylcyclohexa-2,4-diene-1-carboxylate + Pyruvate (R08166, EC 4.2.99.20). Catalysed by 2-succinyl-6-hydroxy-2,4-cyclohexadiene-1-carboxylate synthase: ORFID:SA0897 (SA0897).
Step 4: (1R,6R)-6-Hydroxy-2-succinylcyclohexa-2,4-diene-1-carboxylate <=> 2-Succinylbenzoate. 2-Succinylbenzoate + H2O <=> (1R,6R)-6-Hydroxy-2-succinylcyclohexa-2,4-diene-1-carboxylate (R04031, EC 4.2.1.113). Catalysed by o-succinylbenzoate synthase: menC (SA1614).
Step 5: 2-Succinylbenzoate <=> 2-Succinylbenzoyl-CoA. ATP + 2-Succinylbenzoate + CoA <=> AMP + Diphosphate + 2-Succinylbenzoyl-CoA (R04030, EC 6.2.1.26). Catalysed by o-succinylbenzoate---CoA ligase: menE (SA1615).
Step 6: 2-Succinylbenzoyl-CoA <=> 1,4-Dihydroxy-2-naphthoyl-CoA. 2-Succinylbenzoyl-CoA <=> 1,4-Dihydroxy-2-naphthoyl-CoA + H2O (R07263, EC 4.1.3.36). Catalysed by naphthoate synthase: menB (SA0898).
Step 7: 1,4-Dihydroxy-2-naphthoyl-CoA <=> 1,4-Dihydroxy-2-naphthoate. 1,4-Dihydroxy-2-naphthoyl-CoA + H2O <=> 1,4-Dihydroxy-2-naphthoate + CoA (R07262, EC 3.1.2.28). Catalysed by 1,4-dihydroxy-2-naphthoyl-CoA hydrolase: SA0805.
Step 8: 1,4-Dihydroxy-2-naphthoate + all-trans-Polyprenyl diphosphate <=> Demethylmenaquinol. all-trans-Polyprenyl diphosphate + 1,4-Dihydroxy-2-naphthoate <=> Demethylmenaquinol + Diphosphate + CO2 (R10757, EC 2.5.1.74). Catalysed by 1,4-dihydroxy-2-naphthoate polyprenyltransferase: ORFID:SA0894 (SA0894).
Step 9: Demethylmenaquinol <=> Menaquinol. Demethylmenaquinol + S-Adenosyl-L-methionine <=> Menaquinol + S-Adenosyl-L-homocysteine (R09736, EC 2.1.1.163). Catalysed by demethylmenaquinone methyltransferase / 2-methoxy-6-polyprenyl-1,4-benzoquinol methylase: gerCB (SA1303).

Reaction sequence 12:
Step 1: L-Glutamyl-tRNA(Glu) <=> (S)-4-Amino-5-oxopentanoate. L-Glutamyl-tRNA(Glu) + NADPH + H+ <=> (S)-4-Amino-5-oxopentanoate + tRNA(Glu) + NADP+ (R04109, EC 1.2.1.70). Catalysed by glutamyl-tRNA reductase: hemA (SA1496).
Step 2: (S)-4-Amino-5-oxopentanoate <=> 5-Aminolevulinate. 5-Aminolevulinate <=> (S)-4-Amino-5-oxopentanoate (R02272, EC 5.4.3.8). Catalysed by glutamate-1-semialdehyde 2,1-aminomutase: hemL (SA1491), gsaB (SA1681).
Step 3: 5-Aminolevulinate <=> Porphobilinogen. 2 5-Aminolevulinate <=> Porphobilinogen + 2 H2O (R00036, EC 4.2.1.24). Catalysed by porphobilinogen synthase: hemB (SA1492).
Step 4: Porphobilinogen <=> Hydroxymethylbilane. 4 Porphobilinogen + H2O <=> Hydroxymethylbilane + 4 Ammonia (R00084, EC 2.5.1.61). Catalysed by hydroxymethylbilane synthase: hemC (SA1494).
Step 5: Hydroxymethylbilane <=> Uroporphyrinogen III. Hydroxymethylbilane <=> Uroporphyrinogen III + H2O (R03165, EC 4.2.1.75). Catalysed by uroporphyrinogen-III synthase: hemD (SA1493).
Step 6: Uroporphyrinogen III <=> Coproporphyrinogen III. Uroporphyrinogen III <=> Coproporphyrinogen III + 4 CO2 (R03197, EC 4.1.1.37). Catalysed by uroporphyrinogen decarboxylase: hemE (SA1652).
Step 7: Coproporphyrinogen III <=> Coproporphyrin III. Coproporphyrinogen III + 3 Oxygen <=> Coproporphyrin III + 3 Hydrogen peroxide (R04178, EC 1.3.3.15). Catalysed by protoporphyrinogen/coproporphyrinogen III oxidase: hemY (SA1650).
Step 8: Coproporphyrin III <=> Fe-coproporphyrin III. Fe-coproporphyrin III + 2 H+ <=> Coproporphyrin III + Fe2+ (R11329, EC 4.99.1.9). Catalysed by protoporphyrin/coproporphyrin ferrochelatase: hemH (SA1651).
Step 9: Fe-coproporphyrin III <=> Heme. Fe-coproporphyrin III + 2 Hydrogen peroxide <=> Heme + 2 CO2 + 4 H2O (R11522, EC 1.3.98.5). Catalysed by hydrogen peroxide-dependent heme synthase: SA0544.

Reaction sequence 13:
Step 1: ADP <=> dADP. dADP + Thioredoxin disulfide + H2O <=> Thioredoxin + ADP (R02017, EC 1.17.4.1). Catalysed by ribonucleoside-diphosphate reductase alpha chain: nrdE (SA0686); ribonucleoside-diphosphate reductase beta chain: nrdF (SA0687).
Step 2: dADP <=> dATP. ATP + dADP <=> ADP + dATP (R01137, EC 2.7.4.6). Catalysed by nucleoside-diphosphate kinase: ndk (SA1301).
Step 3: New starting compound: GDP <=> dGDP. dGDP + Thioredoxin disulfide + H2O <=> GDP + Thioredoxin (R02019, EC 1.17.4.1). Catalysed by ribonucleoside-diphosphate reductase alpha chain: nrdE; ribonucleoside-diphosphate reductase beta chain: nrdF.
Step 4: dGDP <=> dGTP. ATP + dGDP <=> ADP + dGTP (R01857, EC 2.7.4.6). Catalysed by nucleoside-diphosphate kinase: ndk.
Step 5: New starting compound: CDP <=> dCDP. dCDP + Thioredoxin disulfide + H2O <=> Thioredoxin + CDP (R02024, EC 1.17.4.1). Catalysed by ribonucleoside-diphosphate reductase alpha chain: nrdE; ribonucleoside-diphosphate reductase beta chain: nrdF.
Step 6: dCDP <=> dCTP. ATP + dCDP <=> ADP + dCTP (R02326, EC 2.7.4.6). Catalysed by nucleoside-diphosphate kinase: ndk.
Step 7: New starting compound: UDP <=> dUDP. dUDP + Thioredoxin disulfide + H2O <=> Thioredoxin + UDP (R02018, EC 1.17.4.1). Catalysed by ribonucleoside-diphosphate reductase alpha chain: nrdE; ribonucleoside-diphosphate reductase beta chain: nrdF.
Step 8: dUDP <=> dUTP. ATP + dUDP <=> ADP + dUTP (R02331, EC 2.7.4.6). Catalysed by nucleoside-diphosphate kinase: ndk.

Reaction sequence 14:
Step 1: GTP <=> Formamidopyrimidine nucleoside triphosphate. Reaction R00428 (SA0524), as in step 1 of reaction sequence 3.
Step 2: Formamidopyrimidine nucleoside triphosphate <=> 2,5-Diaminopyrimidine nucleoside triphosphate. Reaction R05046 (SA0524), as in step 2 of reaction sequence 3.
Step 3: 2,5-Diaminopyrimidine nucleoside triphosphate <=> 2,5-Diamino-6-(5'-triphosphoryl-3',4'-trihydroxy-2'-oxopentyl)-amino-4-oxopyrimidine. Reaction R05048 (SA0524), as in step 3 of reaction sequence 3.
Step 4: 2,5-Diamino-6-(5'-triphosphoryl-3',4'-trihydroxy-2'-oxopentyl)-amino-4-oxopyrimidine <=> 7,8-Dihydroneopterin 3'-triphosphate. Reaction R04639 (SA0524), as in step 4 of reaction sequence 3.
Step 5: 7,8-Dihydroneopterin 3'-triphosphate <=> 6-Carboxy-5,6,7,8-tetrahydropterin. 7,8-Dihydroneopterin 3'-triphosphate + H2O <=> 6-Carboxy-5,6,7,8-tetrahydropterin + Acetaldehyde + Triphosphate (R09959, EC 4.1.2.50). Catalysed by 6-pyruvoyltetrahydropterin/6-carboxytetrahydropterin synthase: SA0666.
Step 6: 6-Carboxy-5,6,7,8-tetrahydropterin <=> 7-Carboxy-7-carbaguanine. 6-Carboxy-5,6,7,8-tetrahydropterin <=> 7-Carboxy-7-carbaguanine + Ammonia (R10002, EC 4.3.99.3). Catalysed by 7-carboxy-7-deazaguanine synthase: ORFID:SA0665 (SA0665).
Step 7: 7-Carboxy-7-carbaguanine <=> 7-Cyano-7-carbaguanine. 2 ATP + Ammonia + 7-Carboxy-7-carbaguanine <=> 2 AMP + 2 Diphosphate + 7-Cyano-7-carbaguanine (R09978, EC 6.3.4.20). Catalysed by 7-cyano-7-deazaguanine synthase: SA0667.
Step 8: 7-Cyano-7-carbaguanine <=> 7-Aminomethyl-7-carbaguanine. 7-Aminomethyl-7-carbaguanine + 2 NADP+ <=> 7-Cyano-7-carbaguanine + 2 NADPH + 2 H+ (R07605, EC 1.7.1.13). Catalysed by 7-cyano-7-deazaguanine reductase: SA0683.

Reaction sequence 15:
Step 1: Phosphoenolpyruvate + D-Erythrose 4-phosphate <=> 2-Dehydro-3-deoxy-D-arabino-heptonate 7-phosphate. Phosphoenolpyruvate + D-Erythrose 4-phosphate + H2O <=> 2-Dehydro-3-deoxy-D-arabino-heptonate 7-phosphate + Orthophosphate (R01826, EC 2.5.1.54). Catalysed by 3-deoxy-7-phosphoheptulonate synthase / chorismate mutase: ORFID:SA1558 (SA1558).
Step 2: 2-Dehydro-3-deoxy-D-arabino-heptonate 7-phosphate <=> 3-Dehydroquinate. 2-Dehydro-3-deoxy-D-arabino-heptonate 7-phosphate <=> 3-Dehydroquinate + Orthophosphate (R03083, EC 4.2.3.4). Catalysed by 3-dehydroquinate synthase: aroB (SA1298).
Step 3: 3-Dehydroquinate <=> 3-Dehydroshikimate. 3-Dehydroquinate <=> 3-Dehydroshikimate + H2O (R03084, EC 4.2.1.10). Catalysed by 3-dehydroquinate dehydratase I: ORFID:SA0756 (SA0756).
Step 4: 3-Dehydroshikimate <=> Shikimate. Shikimate + NADP+ <=> 3-Dehydroshikimate + NADPH + H+ (R02413, EC 1.1.1.25). Catalysed by shikimate dehydrogenase: aroE (SA1424).
Step 5: Shikimate <=> Shikimate 3-phosphate. ATP + Shikimate <=> ADP + Shikimate 3-phosphate (R02412, EC 2.7.1.71). Catalysed by shikimate kinase: ORFID:SA1368 (SA1368).
Step 6: Shikimate 3-phosphate <=> 5-O-(1-Carboxyvinyl)-3-phosphoshikimate. Phosphoenolpyruvate + Shikimate 3-phosphate <=> Orthophosphate + 5-O-(1-Carboxyvinyl)-3-phosphoshikimate (R03460, EC 2.5.1.19). Catalysed by 3-phosphoshikimate 1-carboxyvinyltransferase: aroA (SA1297).
Step 7: 5-O-(1-Carboxyvinyl)-3-phosphoshikimate <=> Chorismate. 5-O-(1-Carboxyvinyl)-3-phosphoshikimate <=> Chorismate + Orthophosphate (R01714, EC 4.2.3.5). Catalysed by chorismate synthase: aroC (SA1299).

Reaction sequence 16:
Step 1: L-Serine <=> O-Phospho-L-serine. ATP + L-Serine <=> ADP + O-Phospho-L-serine (R12344, EC 2.7.1.225). Catalysed by L-serine kinase (ATP) / ParB family transcriptional regulator, heme-responsive regulator: sbnI (SA0120).
Step 2: O-Phospho-L-serine <=> N-[(2S)-2-Amino-2-carboxyethyl]-L-glutamate. O-Phospho-L-serine + L-Glutamate <=> N-[(2S)-2-Amino-2-carboxyethyl]-L-glutamate + Orthophosphate (R11705, EC 2.5.1.140). Catalysed by N-(2-amino-2-carboxyethyl)-L-glutamate synthase: sbnA (SA0112).
Step 3: N-[(2S)-2-Amino-2-carboxyethyl]-L-glutamate <=> L-2,3-Diaminopropanoate. N-[(2S)-2-Amino-2-carboxyethyl]-L-glutamate + NAD+ + H2O <=> 2-Oxoglutarate + L-2,3-Diaminopropanoate + NADH + H+ (R11655, EC 1.5.1.51). Catalysed by N-[(2S)-2-amino-2-carboxyethyl]-L-glutamate dehydrogenase: sbnB (SA0113).
Step 4: L-2,3-Diaminopropanoate + Citrate <=> 2-[(L-Alanin-3-ylcarbamoyl)methyl]-2-hydroxybutanedioate. ATP + L-2,3-Diaminopropanoate + Citrate <=> AMP + Diphosphate + 2-[(L-Alanin-3-ylcarbamoyl)methyl]-2-hydroxybutanedioate (R12308, EC 6.3.2.54). Catalysed by L-2,3-diaminopropanoate---citrate ligase: sbnE (SA0116).
Step 5: 2-[(L-Alanin-3-ylcarbamoyl)methyl]-2-hydroxybutanedioate <=> 2-[(2-Aminoethylcarbamoyl)methyl]-2-hydroxybutanedioate. 2-[(L-Alanin-3-ylcarbamoyl)methyl]-2-hydroxybutanedioate <=> 2-[(2-Aminoethylcarbamoyl)methyl]-2-hydroxybutanedioate + CO2 (R12309, EC 4.1.1.117). Catalysed by 2-[(L-alanin-3-ylcarbamoyl)methyl]-2-hydroxybutanedioate decarboxylase: sbnH (SA0119).
Step 6: 2-[(2-Aminoethylcarbamoyl)methyl]-2-hydroxybutanedioate <=> 2-[(L-Alanin-3-ylcarbamoyl)methyl]-3-(2-aminoethylcarbamoyl)-2-hydroxypropanoate. ATP + 2-[(2-Aminoethylcarbamoyl)methyl]-2-hydroxybutanedioate + L-2,3-Diaminopropanoate <=> AMP + Diphosphate + 2-[(L-Alanin-3-ylcarbamoyl)methyl]-3-(2-aminoethylcarbamoyl)-2-hydroxypropanoate (R12311, EC 6.3.2.55). Catalysed by 2-[(L-alanin-3-ylcarbamoyl)methyl]-3-(2-aminoethylcarbamoyl)-2-hydroxypropanoate/diaminobutyryl-citryl-ethanolamine synthase: sbnF (SA0117).
Step 7: 2-[(L-Alanin-3-ylcarbamoyl)methyl]-3-(2-aminoethylcarbamoyl)-2-hydroxypropanoate <=> Staphyloferrin B. ATP + 2-[(L-Alanin-3-ylcarbamoyl)methyl]-3-(2-aminoethylcarbamoyl)-2-hydroxypropanoate + 2-Oxoglutarate <=> AMP + Diphosphate + Staphyloferrin B (R12312, EC 6.3.2.56). Catalysed by staphyloferrin B/achromobactin synthase: sbnC (SA0114).

Reaction sequence 17:
Step 1: D-Fructose 6-phosphate <=> D-Glucosamine 6-phosphate. L-Glutamine + D-Fructose 6-phosphate <=> L-Glutamate + D-Glucosamine 6-phosphate (R00768, EC 2.6.1.16). Catalysed by glutamine---fructose-6-phosphate transaminase (isomerizing): glmS (SA1959).
Step 2: D-Glucosamine 6-phosphate <=> alpha-D-Glucosamine 1-phosphate. alpha-D-Glucosamine 1-phosphate <=> D-Glucosamine 6-phosphate (R02060, EC 5.4.2.10). Catalysed by phosphoglucosamine mutase: glmM(femD) (SA1965).
Step 3: alpha-D-Glucosamine 1-phosphate <=> N-Acetyl-alpha-D-glucosamine 1-phosphate. Acetyl-CoA + alpha-D-Glucosamine 1-phosphate <=> CoA + N-Acetyl-alpha-D-glucosamine 1-phosphate (R05332, EC 2.3.1.157). Catalysed by bifunctional UDP-N-acetylglucosamine pyrophosphorylase / glucosamine-1-phosphate N-acetyltransferase: gcaD (SA0457).
Step 4: N-Acetyl-alpha-D-glucosamine 1-phosphate <=> UDP-N-acetyl-alpha-D-glucosamine. UTP + N-Acetyl-alpha-D-glucosamine 1-phosphate <=> Diphosphate + UDP-N-acetyl-alpha-D-glucosamine (R00416, EC 2.7.7.23). Catalysed by bifunctional UDP-N-acetylglucosamine pyrophosphorylase / glucosamine-1-phosphate N-acetyltransferase: gcaD.
Step 5: UDP-N-acetyl-alpha-D-glucosamine <=> UDP-N-acetyl-3-(1-carboxyvinyl)-D-glucosamine. Phosphoenolpyruvate + UDP-N-acetyl-alpha-D-glucosamine <=> UDP-N-acetyl-3-(1-carboxyvinyl)-D-glucosamine + Orthophosphate (R00660, EC 2.5.1.7). Catalysed by UDP-N-acetylglucosamine 1-carboxyvinyltransferase: murA (SA1902), murZ (SA1926).
Step 6: UDP-N-acetyl-3-(1-carboxyvinyl)-D-glucosamine <=> UDP-N-acetylmuramate. UDP-N-acetylmuramate + NAD+ <=> UDP-N-acetyl-3-(1-carboxyvinyl)-D-glucosamine + NADH + H+ (R03191, EC 1.3.1.98). Catalysed by UDP-N-acetylmuramate dehydrogenase: ORFID:SA0693 (SA0693). Alternatively: UDP-N-acetylmuramate + NADP+ <=> UDP-N-acetyl-3-(1-carboxyvinyl)-D-glucosamine + NADPH + H+ (R03192, EC 1.3.1.98). Catalysed by UDP-N-acetylmuramate dehydrogenase: ORFID:SA0693.

Reaction sequence 18:
Step 1: Chorismate <=> Anthranilate. Chorismate + Ammonia <=> Anthranilate + Pyruvate + H2O (R00985, EC 4.1.3.27). Catalysed by anthranilate synthase component I: ORFID:SA1199 (SA1199); anthranilate synthase component II: trpG (SA1200). Alternatively: Chorismate + L-Glutamine <=> Anthranilate + Pyruvate + L-Glutamate (R00986, EC 4.1.3.27). Catalysed by anthranilate synthase component I: ORFID:SA1199; anthranilate synthase component II: trpG.
Step 2: Anthranilate <=> N-(5-Phospho-D-ribosyl)anthranilate. N-(5-Phospho-D-ribosyl)anthranilate + Diphosphate <=> Anthranilate + 5-Phospho-alpha-D-ribose 1-diphosphate (R01073, EC 2.4.2.18). Catalysed by anthranilate phosphoribosyltransferase: trpD (SA1201).
Step 3: N-(5-Phospho-D-ribosyl)anthranilate <=> 1-(2-Carboxyphenylamino)-1-deoxy-D-ribulose 5-phosphate (R03509, EC 5.3.1.24). Catalysed by phosphoribosylanthranilate isomerase: trpF (SA1203).
Step 4: 1-(2-Carboxyphenylamino)-1-deoxy-D-ribulose 5-phosphate <=> Indoleglycerol phosphate. 1-(2-Carboxyphenylamino)-1-deoxy-D-ribulose 5-phosphate <=> Indoleglycerol phosphate + CO2 + H2O (R03508, EC 4.1.1.48). Catalysed by indole-3-glycerol phosphate synthase: trpC (SA1202).
Step 5: Indoleglycerol phosphate <=> L-Tryptophan. L-Serine + Indoleglycerol phosphate <=> L-Tryptophan + D-Glyceraldehyde 3-phosphate + H2O (R02722, EC 4.2.1.20). Catalysed by tryptophan synthase alpha chain: trpA (SA1205); tryptophan synthase beta chain: trpB (SA1204).

Reaction sequence 19:
Step 1: IMP <=> Xanthosine 5'-phosphate. IMP + NAD+ + H2O <=> Xanthosine 5'-phosphate + NADH + H+ (R01130, EC 1.1.1.205). Catalysed by IMP dehydrogenase: guaB (SA0375).
Step 2: Xanthosine 5'-phosphate <=> GMP. ATP + Xanthosine 5'-phosphate + Ammonia <=> AMP + Diphosphate + GMP (R01230, EC 6.3.5.2). Catalysed by GMP synthase (glutamine-hydrolysing): guaA (SA0376). Alternatively: ATP + Xanthosine 5'-phosphate + L-Glutamine + H2O <=> AMP + Diphosphate + GMP + L-Glutamate (R01231, EC 6.3.5.2). Catalysed by GMP synthase (glutamine-hydrolysing): guaA.
Step 3: GMP <=> GDP. ATP + GMP <=> ADP + GDP (R00332, EC 2.7.4.8). Catalysed by guanylate kinase: gmk (SA1052).
Step 4: GDP <=> GTP. ATP + GDP <=> ADP + GTP (R00330, EC 2.7.4.6). Catalysed by nucleoside-diphosphate kinase: ndk.

Reaction sequence 20:
Step 1: UMP <=> UDP. ATP + UMP <=> ADP + UDP (R00158, EC 2.7.4.22). Catalysed by uridylate kinase: smbA (SA1101).
Step 2: UDP <=> UTP. ATP + UDP <=> ADP + UTP (R00156, EC 2.7.4.6). Catalysed by nucleoside-diphosphate kinase: ndk.
Step 3: UTP <=> CTP. ATP + UTP + Ammonia <=> ADP + Orthophosphate + CTP (R00571, EC 6.3.4.2). Catalysed by CTP synthase: ctrA (SA1929). Alternatively: ATP + UTP + L-Glutamine + H2O <=> ADP + Orthophosphate + CTP + L-Glutamate (R00573, EC 6.3.4.2). Catalysed by CTP synthase: ctrA.
Step 4: CTP <=> CDP. ATP + CDP <=> ADP + CTP (R00570, EC 2.7.4.6). Catalysed by nucleoside-diphosphate kinase: ndk.

Reaction sequence 21:
Step 1: L-Valine <=> 3-Methyl-2-oxobutanoic acid. Reaction R01214 (ilvE), as in step 5 of reaction sequence 5.
Step 2: 3-Methyl-2-oxobutanoic acid <=> 2-Dehydropantoate. 5,10-Methylenetetrahydrofolate + 3-Methyl-2-oxobutanoic acid + H2O <=> Tetrahydrofolate + 2-Dehydropantoate (R01226, EC 2.1.2.11). Catalysed by 3-methyl-2-oxobutanoate hydroxymethyltransferase: panB (SA2392).
Step 3: 2-Dehydropantoate <=> (R)-Pantoate. (R)-Pantoate + NADP+ <=> 2-Dehydropantoate + NADPH + H+ (R02472, EC 1.1.1.169). Catalysed by 2-dehydropantoate 2-reductase: ORFID:SA2232 (SA2232), ORFID:SA2393 (SA2393).
Step 4: New starting compound: L-Aspartate <=> beta-Alanine. L-Aspartate <=> beta-Alanine + CO2 (R00489, EC 4.1.1.11). Catalysed by aspartate 1-decarboxylase: panD (SA2390).
Step 5: (R)-Pantoate + beta-Alanine <=> Pantothenate. ATP + (R)-Pantoate + beta-Alanine <=> AMP + Diphosphate + Pantothenate (R02473, EC 6.3.2.1). Catalysed by pantoate--beta-alanine ligase: panC (SA2391).

Reaction sequence 22:
Step 1: Pantothenate <=> D-4'-Phosphopantothenate. ATP + Pantothenate <=> ADP + D-4'-Phosphopantothenate (R03018, EC 2.7.1.33). Catalysed by type II pantothenate kinase: ORFID:SA1932 (SA1932).
Step 2: D-4'-Phosphopantothenate <=> (R)-4'-Phosphopantothenoyl-L-cysteine. CTP + D-4'-Phosphopantothenate + L-Cysteine <=> CMP + Diphosphate + (R)-4'-Phosphopantothenoyl-L-cysteine (R04231, EC 6.3.2.5). Catalysed by phosphopantothenoylcysteine decarboxylase / phosphopantothenate---cysteine ligase: ORFID:SA1054 (SA1054).
Step 3: (R)-4'-Phosphopantothenoyl-L-cysteine <=> Pantetheine 4'-phosphate. (R)-4'-Phosphopantothenoyl-L-cysteine <=> Pantetheine 4'-phosphate + CO2 (R03269, EC 4.1.1.36). Catalysed by phosphopantothenoylcysteine decarboxylase / phosphopantothenate---cysteine ligase: ORFID:SA1054.
Step 4: Pantetheine 4'-phosphate <=> Dephospho-CoA. ATP + Pantetheine 4'-phosphate <=> Diphosphate + Dephospho-CoA (R03035, EC 2.7.7.3). Catalysed by pantetheine-phosphate adenylyltransferase: ORFID:SA0973 (SA0973).
Step 5: Dephospho-CoA <=> CoA. ATP + Dephospho-CoA <=> ADP + CoA (R00130, EC 2.7.1.24). Catalysed by dephospho-CoA kinase: SA1511.

Reaction sequence 23:
Step 1: Pimeloyl-[acyl-carrier protein] <=> 8-Amino-7-oxononanoate. Pimeloyl-[acyl-carrier protein] + L-Alanine <=> 8-Amino-7-oxononanoate + Acyl-carrier protein + CO2 (R10124, EC 2.3.1.47). Catalysed by 8-amino-7-oxononanoate synthase: ORFID:SA2212 (SA2212).
Step 2: New starting compound: Pimeloyl-CoA <=> 8-Amino-7-oxononanoate. Pimeloyl-CoA + L-Alanine <=> 8-Amino-7-oxononanoate + CoA + CO2 (R03210, EC 2.3.1.47). Catalysed by 8-amino-7-oxononanoate synthase: ORFID:SA2212.
Step 3: 8-Amino-7-oxononanoate <=> 7,8-Diaminononanoate. S-Adenosyl-L-methionine + 8-Amino-7-oxononanoate <=> S-Adenosyl-4-methylthio-2-oxobutanoate + 7,8-Diaminononanoate (R03231, EC 2.6.1.62). Catalysed by adenosylmethionine---8-amino-7-oxononanoate aminotransferase: bioA (SA2214).
Step 4: 7,8-Diaminononanoate <=> Dethiobiotin. ATP + 7,8-Diaminononanoate + CO2 <=> ADP + Orthophosphate + Dethiobiotin (R03182, EC 6.3.3.3). Catalysed by dethiobiotin synthetase: bioD (SA2215).
Step 5: Dethiobiotin <=> Biotin. Dethiobiotin + Sulfur donor + 2 S-Adenosyl-L-methionine + 2 e- + 2 H+ <=> Biotin + 2 L-Methionine + 2 5'-Deoxyadenosine (R01078, EC 2.8.1.6). Catalysed by biotin synthase: bioB (SA2213).

Reaction sequence 24:
Step 1: GTP <=> (8S)-3',8-Cyclo-7,8-dihydroguanosine 5'-triphosphate. GTP + S-Adenosyl-L-methionine + Reduced acceptor <=> (8S)-3',8-Cyclo-7,8-dihydroguanosine 5'-triphosphate + 5'-Deoxyadenosine + L-Methionine + Acceptor (R09394, EC 4.1.99.22). Catalysed by GTP 3',8-cyclase: moaA (SA2063).
Step 2: (8S)-3',8-Cyclo-7,8-dihydroguanosine 5'-triphosphate <=> Precursor Z. (8S)-3',8-Cyclo-7,8-dihydroguanosine 5'-triphosphate + H2O <=> Precursor Z + Diphosphate (R11372, EC 4.6.1.17). Catalysed by cyclic pyranopterin monophosphate synthase: moaC (SA2069).
Step 3: Precursor Z <=> Molybdopterin. Precursor Z + 2 Thiocarboxy-[sulfur-carrier protein] <=> Molybdopterin + 2 Sulfur-carrier protein (R09395, EC 2.8.1.12). Catalysed by molybdopterin synthase catalytic subunit: moaE (SA2066).
Step 4: Molybdopterin <=> Adenylated molybdopterin. ATP + Molybdopterin <=> Diphosphate + Adenylated molybdopterin (R09726, EC 2.7.7.75). Catalysed by molybdopterin adenylyltransferase: moaB (SA2070).
Step 5: Adenylated molybdopterin <=> Molybdoenzyme molybdenum cofactor. Adenylated molybdopterin + Molybdate <=> Molybdoenzyme molybdenum cofactor + AMP + H2O (R09735, EC 2.10.1.1). Catalysed by molybdopterin molybdotransferase: moeA (SA2068).

Reaction sequence 25:
Step 1: trans,trans-Farnesyl diphosphate <=> Presqualene diphosphate. 2 trans,trans-Farnesyl diphosphate <=> Diphosphate + Presqualene diphosphate (R00702, EC 2.5.1.96). Catalysed by 4,4'-diapophytoene synthase: crtM (SA2349).
Step 2: Presqualene diphosphate <=> 4,4'-Diapophytoene. Presqualene diphosphate <=> 4,4'-Diapophytoene + Diphosphate (R09793, EC 2.5.1.96). Catalysed by 4,4'-diapophytoene synthase: crtM.
Step 3: 4,4'-Diapophytoene <=> 4,4'-Diaponeurosporene. 4,4'-Diapophytoene + 3 FAD <=> 4,4'-Diaponeurosporene + 3 FADH2 (R07653, EC 1.3.8.2). Catalysed by 4,4'-diapophytoene desaturase: crtN (SA2348).
Step 4: 4,4'-Diaponeurosporene <=> 4,4'-Diaponeurosporen-4-al. 4,4'-Diaponeurosporene + 2 Reduced acceptor + 2 Oxygen <=> 4,4'-Diaponeurosporen-4-al + 2 Acceptor + 3 H2O (R09727, EC 1.14.99.44). Catalysed by diapolycopene oxygenase: ORFID:SA2351 (SA2351).
Step 5: 4,4'-Diaponeurosporen-4-al <=> 4,4'-Diaponeurosporenic acid. 4,4'-Diaponeurosporen-4-al + Reduced acceptor + Oxygen <=> 4,4'-Diaponeurosporenic acid + Acceptor + H2O (R09728, EC 1.2.99.-). Catalysed by 4,4'-diapolycopenoate synthase / 4,4'-diaponeurosporenal dehydrogenase: aldH (SA1736); diapolycopene oxygenase: ORFID:SA2351.
Step 6: 4,4'-Diaponeurosporenic acid <=> Glucosyl-4,4'-diaponeurosporenoate (R07655, EC 2.4.1.-). Catalysed by 4,4'-diaponeurosporenoate glycosyltransferase: SA2350.
Step 7: Glucosyl-4,4'-diaponeurosporenoate <=> Staphyloxanthin (R07656, EC 2.3.1.-). Catalysed by glycosyl-4,4'-diaponeurosporenoate acyltransferase: SA2352.

Reaction sequence 26:
Step 1: IMP <=> N6-(1,2-Dicarboxyethyl)-AMP. GTP + IMP + L-Aspartate <=> GDP + Orthophosphate + N6-(1,2-Dicarboxyethyl)-AMP (R01135, EC 6.3.4.4). Catalysed by adenylosuccinate synthase: purA (SA0016).
Step 2: N6-(1,2-Dicarboxyethyl)-AMP <=> AMP. N6-(1,2-Dicarboxyethyl)-AMP <=> Fumarate + AMP (R01083, EC 4.3.2.2). Catalysed by adenylosuccinate lyase: purB.
Step 3: AMP <=> ADP. ATP + AMP <=> 2 ADP (R00127, EC 2.7.4.3). Catalysed by adenylate kinase: adk (SA2027).
Step 4: ADP <=> ATP. ATP + NDP <=> ADP + Nucleoside triphosphate (R00331, EC 2.7.4.6). Catalysed by nucleoside-diphosphate kinase: ndk.

Reaction sequence 27:
Step 1: Tetrahydrofolate <=> 5,10-Methylenetetrahydrofolate. 5,10-Methylenetetrahydrofolate + Glycine + H2O <=> Tetrahydrofolate + L-Serine (R00945, EC 2.1.2.1). Catalysed by glycine hydroxymethyltransferase: glyA (SA1915).
Step 2: 5,10-Methylenetetrahydrofolate <=> 5,10-Methenyltetrahydrofolate. 5,10-Methylenetetrahydrofolate + NADP+ <=> 5,10-Methenyltetrahydrofolate + NADPH (R01220, EC 1.5.1.5). Catalysed by methylenetetrahydrofolate dehydrogenase (NADP+) / methenyltetrahydrofolate cyclohydrolase: folD (SA0915).
Step 3: 5,10-Methenyltetrahydrofolate <=> 10-Formyltetrahydrofolate. 5,10-Methenyltetrahydrofolate + H2O <=> 10-Formyltetrahydrofolate + H+ (R01655, EC 3.5.4.9). Catalysed by methylenetetrahydrofolate dehydrogenase (NADP+) / methenyltetrahydrofolate cyclohydrolase: folD.
Step 4: 10-Formyltetrahydrofolate <=> Tetrahydrofolate. Tetrahydrofolate + Formate + ATP <=> ADP + Orthophosphate + 10-Formyltetrahydrofolate (R00943, EC 6.3.4.3). Catalysed by formate--tetrahydrofolate ligase: fhs (SA1553).

Reaction sequence 28:
Step 1: D-Ribulose 5-phosphate + Formaldehyde <=> D-arabino-Hex-3-ulose 6-phosphate (R05338, EC 4.1.2.43). Catalysed by 3-hexulose-6-phosphate synthase: ORFID:SA0528 (SA0528).
Step 2: D-arabino-Hex-3-ulose 6-phosphate <=> D-Fructose 6-phosphate (R05339, EC 5.3.1.27). Catalysed by 6-phospho-3-hexuloisomerase: SA0529.
Step 3: D-Fructose 6-phosphate <=> D-Fructose 1,6-bisphosphate. Reaction R00756 (pfk), as in step 3 of reaction sequence 7.
Step 4: D-Fructose 1,6-bisphosphate <=> D-Glyceraldehyde 3-phosphate. Reaction R01068 (ORFID:SA2399, fbaA), as in step 4 of reaction sequence 7.

Reaction sequence 29 (genes listed for only part of it):
Step 1: L-Histidine <=> Urocanate. L-Histidine <=> Urocanate + Ammonia (R01168, EC 4.3.1.3). Catalysed by histidine ammonia-lyase: hutH (SA0008).
Step 2: Urocanate <=> 4-Imidazolone-5-propanoate. 4-Imidazolone-5-propanoate <=> Urocanate + H2O (R02914, EC 4.2.1.49). Catalysed by urocanate hydratase: hutU (SA2122).
Step 3: 4-Imidazolone-5-propanoate <=> N-Formimino-L-glutamate. 4-Imidazolone-5-propanoate + H2O <=> N-Formimino-L-glutamate (R02288, EC 3.5.2.7). Catalysed by imidazolonepropionase: hutI (SA2121).
Step 4: N-Formimino-L-glutamate <=> N-Formyl-L-glutamate. Reaction R02286. No gene is listed for this step.
Step 5: N-Formyl-L-glutamate <=> L-Glutamate. Reaction R00525. No gene is listed for this step.
- Alternative to steps 4-5: N-Formimino-L-glutamate <=> L-Glutamate. N-Formimino-L-glutamate + H2O <=> L-Glutamate + Formamide (R02285, EC 3.5.3.8). Catalysed by formiminoglutamase: ORFID:SA2125 (SA2125).

Reaction sequence 30:
Step 1: Glycine + Lipoylprotein <=> [Protein]-S8-aminomethyldihydrolipoyllysine + CO2 (R03425, EC 1.4.4.2). Catalysed by glycine cleavage system P protein (glycine dehydrogenase) subunit 1: SA1366; glycine cleavage system P protein (glycine dehydrogenase) subunit 2: ORFID:SA1365 (SA1365).
Step 2: [Protein]-S8-aminomethyldihydrolipoyllysine + Tetrahydrofolate <=> Dihydrolipoylprotein + 5,10-Methylenetetrahydrofolate + Ammonia (R04125, EC 2.1.2.10). Catalysed by glycine cleavage system T protein (aminomethyltransferase): SA1367.
Step 3: Dihydrolipoylprotein <=> Lipoylprotein. Dihydrolipoylprotein + NAD+ <=> Lipoylprotein + NADH + H+ (R03815, EC 1.8.1.4). Catalysed by dihydrolipoyl dehydrogenase: pdhD, SA1349.
Step 4: From the substrate of step 2: Glycine + Tetrahydrofolate <=> Ammonia + 5,10-Methylenetetrahydrofolate. Glycine + Tetrahydrofolate + NAD+ <=> 5,10-Methylenetetrahydrofolate + Ammonia + CO2 + NADH + H+ (R01221, EC 1.4.1.27). Catalysed by glycine cleavage system P protein (glycine dehydrogenase) subunit 1: SA1366; glycine cleavage system P protein (glycine dehydrogenase) subunit 2: ORFID:SA1365; dihydrolipoyl dehydrogenase: pdhD, SA1349; glycine cleavage system T protein (aminomethyltransferase): SA1367; glycine cleavage system H protein: ORFID:SA0760 (SA0760).

Reaction sequence 31:
Step 1: 3-Methyl-2-oxobutanoic acid + Acetyl-CoA <=> alpha-Isopropylmalate. alpha-Isopropylmalate + CoA <=> Acetyl-CoA + 3-Methyl-2-oxobutanoic acid + H2O (R01213, EC 2.3.3.13). Catalysed by 2-isopropylmalate synthase: ORFID:SA0837 (SA0837), leuA (SA1862).
Step 2: alpha-Isopropylmalate => (2R,3S)-3-Isopropylmalate. alpha-Isopropylmalate <=> 2-Isopropylmaleate + H2O (R03968, EC 4.2.1.33). Catalysed by 3-isopropylmalate/(R)-2-methylmalate dehydratase large subunit: leuC (SA1864); 3-isopropylmalate/(R)-2-methylmalate dehydratase small subunit: leuD (SA1865). Then: (2R,3S)-3-Isopropylmalate <=> 2-Isopropylmaleate + H2O (R04001, EC 4.2.1.33). Catalysed by 3-isopropylmalate/(R)-2-methylmalate dehydratase large subunit: leuC; 3-isopropylmalate/(R)-2-methylmalate dehydratase small subunit: leuD.
Step 3: (2R,3S)-3-Isopropylmalate <=> 4-Methyl-2-oxopentanoate. (2R,3S)-3-Isopropylmalate + NAD+ <=> (2S)-2-Isopropyl-3-oxosuccinate + NADH + H+ (R04426, EC 1.1.1.85). Catalysed by 3-isopropylmalate dehydrogenase: leuB (SA1863). Then: 4-Methyl-2-oxopentanoate + CO2 <=> (2S)-2-Isopropyl-3-oxosuccinate (R01652). Non-enzymatic.

Reaction sequence 32 (genes listed for only part of it):
Step 1: Acetyl-CoA <=> Malonyl-CoA. ATP + Acetyl-CoA + HCO3- <=> ADP + Orthophosphate + Malonyl-CoA (R00742, EC 6.4.1.2). Catalysed by acetyl-CoA carboxylase, biotin carboxylase subunit: accC (SA1357), ORFID:SA1434 (SA1434); acetyl-CoA carboxylase carboxyl transferase subunit alpha: accA (SA1522); acetyl-CoA carboxylase carboxyl transferase subunit beta: SA1523; acetyl-CoA carboxylase biotin carboxyl carrier protein: accB (SA1358), ORFID:SA1435 (SA1435).
Step 2: Malonyl-CoA <=> Malonyl-[acyl-carrier protein]. Malonyl-CoA + Acyl-carrier protein <=> CoA + Malonyl-[acyl-carrier protein] (R01626, EC 2.3.1.39). Catalysed by [acyl-carrier-protein] S-malonyltransferase: fabD (SA1073).
Step 3: From the substrate of step 1: Acetyl-CoA <=> Acetyl-[acyl-carrier protein]. Reaction R01624. No gene is listed for this step.
Step 4: Acetyl-[acyl-carrier protein] + Malonyl-[acyl-carrier protein] <=> Acetoacetyl-[acp]. Reaction R04355 (fab), as in step 1 of reaction sequence 1.

Name of this pathway: Metabolic pathways - Staphylococcus aureus subsp. aureus N315 (MRSA/VSSA)
KEGG pathway sau01100
